Tropane, piperidine and pyridine alkaloid biosynthesis in Shewanella piezotolerans (strain WP3 / JCM 13877)
Subsystem of Path2Models BMID000000140839, a genome-scale metabolic model of Shewanella piezotolerans (strain WP3 / JCM 13877). It holds 2 reactions and 6 genes.
The model assigns no subsystems; reactions are grouped by the KEGG pathway of their KEGG reaction, so a group may be only a fragment of its pathway. Arrows are two-way because the pipeline did not curate directions.

reaction | equation | compartment | EC | gene rule | PMID
MNXR32168_i: L-Phenylalanine:2-oxoglutarate aminotransferase | 2-oxoglutarate + L-phenylalanine <-> keto-phenylpyruvate + L-glutamate | intracellular | 2.6.1.1, 2.6.1.24, 2.6.1.42, 2.6.1.5, 2.6.1.57, 2.6.1.58, 2.6.1.60, 2.6.1.7, 2.6.1.9 | swp_2586 or swp_3004 or swp_2486 or MetaCyc_GH6V_2435_MONOMER or MetaCyc_GH6V_2536_MONOMER or MetaCyc_GH6V_2566_MONOMER | -
MNXR8072_i: L-phenylalanine:pyruvate aminotransferase | pyruvate + L-phenylalanine <-> keto-phenylpyruvate + L-alanine zwitterion | intracellular | 2.6.1.58 | swp_2486 or swp_2586 or swp_3004 | -